A KEGG organism pathway
Organism: Bordetella holmesii 44057 (Prokaryotes > Bacteria > Betaproteobacteria > Bordetella)
Projected from a reference pathway through KEGG orthologs, so not all of it need apply to this organism.
Only part of this genome's gene assignments is listed here.

[Genes]
  dhfrIII (D558_0482): dihydrofolate reductase [K00287; EC 1.5.1.3]
  metH (D558_1882): 5-methyltetrahydrofolate--homocysteine methyltransferase [K00548; EC 2.1.1.13]
  thyA (D558_0481): thymidylate synthase [K00560; EC 2.1.1.45]
  D558_2023: glycine hydroxymethyltransferase [K00600; EC 2.1.2.1]
  D558_1232: 5-formyltetrahydrofolate cyclo-ligase [K01934; EC 6.3.3.2]

The pathway described above: Folate transport and metabolism - Bordetella holmesii 44057
KEGG pathway bhm04981
Class: Organismal Systems > Digestive system
